Lipopolysaccharide biosynthesis in Campylobacter coli 1891
Subsystem of AGORA2 Campylobacter coli 1891, a genome-scale metabolic model of Campylobacter coli 1891, version 2.01. It holds 31 reactions and 19 genes.

1. 3-deoxy-D-manno-octulosonic-acid 8-phosphate synthease, reversible, EC 2.5.1.55
   D-Arabinose 5-phosphate + H2O + Phosphoenolpyruvate <-> 3-Deoxy-D-manno-octulosonate 8-phosphate + phosphate  (cytosol)
   Genes: CCO54_RS05430

2. 3-deoxy-manno-octulosonate-8-phosphatase, EC 3.1.3.45
   H2O + 3-Deoxy-D-manno-octulosonate 8-phosphate -> 3-Deoxy-D-manno-2-octulosonate + phosphate  (cytosol)
   Genes: CCO54_RS07395 or WP_002799872.1

3. 3-deoxy-manno-octulosonate cytidylyltransferase, EC 2.7.7.38
   CTP + 3-Deoxy-D-manno-2-octulosonate -> CMP-3-deoxy-D-manno-octulosonate + Diphosphate  (cytosol)
   Genes: (kdsB [WP_002789166.1] or CCO54_RS04535) or (WP_002799735.1 or CCO54_RS04105)

4. 3-deoxy-D-manno-octulosonic acid transferase, EC 2.4.99.13
   CMP-3-deoxy-D-manno-octulosonate + KDO-lipid IV(A) <-> CMP + H+ + KDO(2)-lipid IV(A)  (cytosol)

5. Endotoxin Synthesis (lauroyl transferase), EC 2.3.1.-
   Dodecanoyl-ACP (n-C12:0ACP) + KDO(2)-lipid IV(A) -> acyl carrier protein + KDO(2)-lipid IV(A) with laurate  (cytosol)

6. Endotoxin Synthesis (myristoyl transferase), EC 2.3.1.-
   KDO(2)-lipid IV(A) with laurate + Myristoyl-ACP (n-C14:0ACP) -> acyl carrier protein + KDO(2)-lipid (A)  (cytosol)

7. heptosyltransferase I (LPS core synthesis), EC 2.4.1.-
   ADP-L-glycero-D-manno-heptose + KDO(2)-lipid (A) -> ADP + H+ + heptosyl-kdo2-lipidA  (cytosol)
   Genes: WP_002787741.1 or CCO54_RS01700

8. heptosyltransferase II (LPS core synthesis), EC 2.4.1.-
   ADP-L-glycero-D-manno-heptose + heptosyl-kdo2-lipidA -> ADP + H+ + heptosyl-heptosyl-kdo2-lipidA  (cytosol)
   Genes: CCO54_RS04705

9. LPS heptose kinase I (LPS core synthesis), EC 2.7.1.166
   ATP + heptosyl-heptosyl-kdo2-lipidA -> ADP + H+ + phospho-heptosyl-heptosyl-kdo2-lipidA  (cytosol)

10. heptosyltransferase III (LPS core synthesis), EC 2.4.1.-
   ADP-L-glycero-D-manno-heptose + phospho-heptosyl-heptosyl-kdo2-lipidA -> ADP + H+ + heptosyl-phospho-heptosyl-heptosyl-kdo2-lipidA  (cytosol)

11. LPS heptose kinase II (LPS core synthesis), EC 2.7.1.167
   ATP + heptosyl-phospho-heptosyl-heptosyl-kdo2-lipidA -> ADP + H+ + phospho-heptosyl-phospho-heptosyl-heptosyl-kdo2-lipidA  (cytosol)

12. 3-deoxy-D-manno-octulosonic acid transferase III (LPS core biosynthesis), EC 2.4.99.12
   CMP-3-deoxy-D-manno-octulosonate + phospho-heptosyl-phospho-heptosyl-heptosyl-kdo2-lipidA -> CMP + H+ + kdo-phospho-heptosyl-phospho-heptosyl-heptosyl-kdo2-lipidA  (cytosol)

13. rhamnosyltransferase I (LPS core biosynthesis), EC 2.4.1.-
   dTDP-L-rhamnose + kdo-phospho-heptosyl-phospho-heptosyl-heptosyl-kdo2-lipidA -> dTDP + H+ + inner core oligosaccharide lipid A (E coli)  (cytosol)

14. glucosyltransferase I (LPS core synthesis), EC 2.4.1.-
   inner core oligosaccharide lipid A (E coli) + UDPglucose -> glucosyl-inner core oligosaccharide lipid A + H+ + UDP  (cytosol)

15. galactosyltransferase I (LPS core synthesis), EC 2.4.1.-
   glucosyl-inner core oligosaccharide lipid A + UDPglucose -> galactosyl-glucosyl-inner core oligosaccharide lipid A + H+ + UDP  (cytosol)

16. glucosyltransferase II (LPS core synthesis), EC 2.4.1.-
   galactosyl-glucosyl-inner core oligosaccharide lipid A + UDPglucose -> glucosyl-galactosyl-glucosyl-inner core oligosaccharide lipid A + H+ + UDP  (cytosol)

17. glucosyltransferase III (LPS core synthesis), EC 2.4.1.-
   glucosyl-galactosyl-glucosyl-inner core oligosaccharide lipid A + UDPglucose -> glucosyl-glucosyl-galactosyl-glucosyl-inner core oligosaccharide lipid A + H+ + UDP  (cytosol)

18. heptosyltransferase IV (LPS core synthesis), EC 2.4.1.56
   ADP-L-glycero-D-manno-heptose + glucosyl-glucosyl-galactosyl-glucosyl-inner core oligosaccharide lipid A -> ADP + core oligosaccharide lipid A + H+  (cytosol)

19. 3-deoxy-D-manno-octulosonic acid transferase, EC 2.4.99.12
   CMP-3-deoxy-D-manno-octulosonate + 2,3,23-Tetrakis(beta-hydroxymyristoyl)-D-glucosaminyl-1,6-beta-D-glucosamine 1,4-bisphosphate -> CMP + H+ + KDO-lipid IV(A)  (cytosol)

20. 3-Deoxy-D-manno-octulosonate synthase, EC 4.1.2.23
   D-Arabinose + Pyruvate -> 3-Deoxy-D-manno-2-octulosonate  (cytosol)

21. sedoheptulose 7-phosphate isomerase (reversible), EC 5.3.1.-
   Sedoheptulose 7-phosphate <-> D-Glycero-D-manno-heptose 7-phosphate  (cytosol)

22. D-glycero-D-manno-heptose 7-phosphate kinase, EC 2.7.1.167, 2.7.7.70
   ATP + D-Glycero-D-manno-heptose 7-phosphate -> ADP + D-Glycero-D-manno-heptose 1,7-bisphosphate + H+  (cytosol)

23. D-glycero-D-manno-heptose 1,7-bisphosphate phosphatase, EC 3.1.3.82, 3.1.3.83
   D-Glycero-D-manno-heptose 1,7-bisphosphate + H2O -> D-Glycero-D-manno-heptose 1-phosphate + phosphate  (cytosol)
   Genes: CCO54_RS04725

24. D-glycero-D-manno-hepose 1-phosphate adenyltransferase, EC 2.7.1.167, 2.7.7.70
   ATP + D-Glycero-D-manno-heptose 1-phosphate + H+ -> ADP-D-glycero-D-manno-heptose + Diphosphate  (cytosol)

25. ADP-D-glycero-D-manno-heptose epimerase, EC 5.1.3.20
   ADP-D-glycero-D-manno-heptose -> ADP-L-glycero-D-manno-heptose  (cytosol)
   Genes: CCO54_RS04720

26. dTDP-4-dehydrorhamnose reductase, reversible, EC 1.1.1.133
   dTDP-4-dehydro-6-deoxy-L-mannose(2-) + H+ + NADPH <-> dTDP-L-rhamnose + NADP+  (cytosol)

27. UDP-3-O-acetylglucosamine deacetylase, EC 3.5.1.108
   H2O + UDP-3-O-(3-hydroxytetradecanoyl)-N-acetylglucosamine -> Acetate + UDP-3-O-(3-hydroxytetradecanoyl)-D-glucosamine  (cytosol)
   Genes: CCO54_RS01180 or lpxC [WP_002778660.1]

28. UDP-3-O-(3-hydroxymyristoyl)glucosamine acyltransferase, EC 2.3.1.191
   (R)-3-Hydroxytetradecanoyl-[acyl-carrier protein] + UDP-3-O-(3-hydroxytetradecanoyl)-D-glucosamine -> acyl carrier protein + H+ + UDP-2,3-bis(3-hydroxytetradecanoyl)glucosamine  (cytosol)
   Genes: CCO54_RS00990

29. Lipid A disaccaride synthase, EC 2.4.1.182
   2,3-Bis(3-hydroxytetradecanoyl)-beta-D-glucosaminyl 1-phosphate + UDP-2,3-bis(3-hydroxytetradecanoyl)glucosamine -> H+ + Lipid A Disaccharide + UDP  (cytosol)
   Genes: WP_002778080.1 or CCO54_RS05400

30. Tetraacyldisaccharide 4kinase, EC 2.7.1.130
   ATP + Lipid A Disaccharide -> ADP + H+ + 2,3,23-Tetrakis(beta-hydroxymyristoyl)-D-glucosaminyl-1,6-beta-D-glucosamine 1,4-bisphosphate  (cytosol)
   Genes: FOC43_RS03620 [WP_002776725.1] or CCO54_RS04545

31. UDP-sugar hydrolase, EC 3.6.1.45
   H2O + UDP-2,3-bis(3-hydroxytetradecanoyl)glucosamine -> 2 H+ + 2,3-Bis(3-hydroxytetradecanoyl)-beta-D-glucosaminyl 1-phosphate + UMP  (cytosol)

Genes: CCO54_RS04720, CCO54_RS04725, WP_002787741.1, CCO54_RS01700, CCO54_RS04705, kdsB, CCO54_RS04535, WP_002799735.1, CCO54_RS04105, CCO54_RS07395, WP_002799872.1, CCO54_RS05430, WP_002778080.1, CCO54_RS05400, FOC43_RS03620, CCO54_RS04545, CCO54_RS00990, CCO54_RS01180, lpxC